# Carbon metabolism - Secondary endosymbiont of Trabutina mannipara
KEGG pathway senm01200
Organism: Secondary endosymbiont of Trabutina mannipara (Prokaryotes > Bacteria > Enterobacteria > unclassified mealybug symbionts)
Derived from the reference map by orthology, which does not show that the pathway is active here.
Only part of this genome's gene assignments is listed here.
Class: Pathway map

Carbon metabolism is the most basic aspect of life. This map presents an overall view of central carbon metabolism, where the number of carbons is shown for each compound denoted by a circle, excluding a cofactor (CoA, CoM, THF, or THMPT) that is replaced by an asterisk. The map contains carbon utilization pathways of glycolysis (map00010), pentose phosphate pathway (map00030), and citrate cycle (map00020), and six known carbon fixation pathways (map00710 and map00720) as well as some pathways of methane metabolism (map00680). The six carbon fixation pathways are: (1) reductive pentose phosphate cycle (Calvin cycle) in plants and cyanobacteria that perform oxygenic photosynthesis, (2) reductive citrate cycle in photosynthetic green sulfur bacteria and some chemolithoautotrophs, (3) 3-hydroxypropionate bi-cycle in photosynthetic green nonsulfur bacteria, two variants of 4-hydroxybutyrate pathways in Crenarchaeota called (4) hydroxypropionate-hydroxybutyrate cycle and (5) dicarboxylate-hydroxybutyrate cycle, and (6) reductive acetyl-CoA pathway in methanogenic bacteria.

Reactions
  Succinate <=> Succinyl-CoA. ATP + Succinate + CoA <=> ADP + Orthophosphate + Succinyl-CoA (R00405, EC 6.2.1.5). Catalysed by succinyl-CoA synthetase alpha subunit: sucD (TRABTM_A_00370); succinyl-CoA synthetase beta subunit: sucC (TRABTM_A_00360).
  2-Phospho-D-glycerate <=> Phosphoenolpyruvate. 2-Phospho-D-glycerate <=> Phosphoenolpyruvate + H2O (R00658, EC 4.2.1.11). Catalysed by enolase 1/2/3: eno (TRABTM_A_01830).
  Phosphoenolpyruvate => Pyruvate. ATP + Pyruvate <=> ADP + Phosphoenolpyruvate (R00200, EC 2.7.1.40). Catalysed by pyruvate kinase: pykF (TRABTM_A_01320).
  D-Ribose 5-phosphate <=> 5-Phospho-alpha-D-ribose 1-diphosphate. ATP + D-Ribose 5-phosphate <=> AMP + 5-Phospho-alpha-D-ribose 1-diphosphate (R01049, EC 2.7.6.1). Catalysed by ribose-phosphate pyrophosphokinase: prs (TRABTM_A_00770).

Modules complete in this genome
  PRPP biosynthesis, ribose-5P => PRPP (M00005)
